1944646.3 (emmamglass/ProbioticsAndWomensHealth): Reactions with no subsystem
Organism: Phoenicibacter congonensis
74 reactions and 69 genes.
Gene identifiers with a prefix, such as labp:FJ695_01545, appear to be sequence matches in KEGG and can belong to other species.

- N-Acetyl-beta-D-glucosamine + ATP ⇌ 2-acetamido-2-deoxy-1-O-phosphonato-alpha-D-glucopyranose + ADP + H+ in the cytosol. ATP:N-acetyl-D-glucosamine 1-phosphotransferase (EC 2.7.1.162), encoded by labp:FJ695_01545 or mro:MROS_1678.
- NADP + H2S + 3 H2O ⇌ NADPH + Sulfite + 5 H+ in the cytosol. Hydrogen Sulfide Nadp Oxidoreductase, encoded by ttm:Tthe_0147 or cace:CACET_c04130 or psyt:DSAG12_03221.
- O-Acetyl-L-serine + H2S2O3 + trdrd ⇌ Acetate + H+ + Sulfite + L-Cysteine + trdox in the cytosol. O3-Acetyl-L-serine acetate-lyase (adding hydrogen sulfide) (EC 2.5.1.47, 2.5.1.49), encoded by fpr:FP2_22970 or aeq:AEQU_1955.
- 0.5 L-Asparagine + 0.5 L-Alanine + 0.25 L-Arginine + 0.5 L-Aspartate + 0.05 L-Cysteine + 0.25 L-Glutamine + 0.5 L-Glutamate + 0.5 Glycine + 0.05 L-Histidine + 0.5 L-Isoleucine + 0.5 L-Leucine + 0.5 L-Lysine + 0.25 L-Methionine + 0.5 L-Phenylalanine + 0.25 L-Proline + 0.5 L-Serine + 0.5 L-Threonine + 0.05 L-Tryptophan + 0.25 L-Tyrosine + 0.5 L-Valine + H2O + 20 ATP → Protein biosynthesis + 20 ADP + 20 Phosphate in the cytosol. Protein biosynthesis, no gene assigned.
- 0.4 Protein biosynthesis + 0.15 RNA transcription + 0.05 DNA replication + 0.05 Lipid + 0.2 Cofactor Pool + 20 H2O + 20 ATP → Biomass + 20 ADP + 20 Phosphate in the cytosol. Biomass Reaction, no gene assigned.
- 2 H+ + 2 Reducedferredoxin ⇌ 2 Oxidizedferredoxin + H2 in the cytosol. (FeFe)-hydrogenase (EC 1.12.7.2, 1.12.99.-), encoded by mla:Mlab_0957 or mfs:MFS40622_0212 or epo:Epro_0039 or tye:THEYE_A0988 or emi:Emin_1130.
- Succinyl-CoA + CO2 + H+ + Reducedferredoxin ⇌ CoA + 2-Oxoglutarate + Oxidizedferredoxin in the cytosol. 2-oxoglutarate synthase (EC 1.2.7.3), encoded by tna:CTN_0948 or tmb:Thimo_0250.
- 12 Reduced-ferredoxins + 40 H2O + 40 ATP + N2 ⇌ 12 Oxidized-ferredoxins + 40 ADP + 40 Phosphate + 2 NH3 + 26 H+ + 3 H2 in the cytosol. rxn41598_c (EC 1.18.6.2), no gene assigned.
- tRNA with a 3' cytidine + CTP ⇌ tRNA with a 3' CC + PPi + H+ in the cytosol. CTP:tRNA cytidylyltransferase (EC 2.7.7.72), encoded by hmo:HM1_1881 or ele:Elen_2057.
- tRNA with a 3' CC + ATP ⇌ tRNA with a 3' CCA end + PPi + H+ in the cytosol. ATP:tRNA adenylyltransferase (EC 2.7.7.72), encoded by hmo:HM1_1881 or ele:Elen_2057.
- 2-Hydroxyethyl-ThPP + Pyruvate ⇌ TPP + (2S)-2-hydroxy-2-methyl-3-oxobutanoate in the cytosol. (S)-2-Acetolactate pyruvate-lyase (carboxylating) (EC 2.2.1.6), encoded by ruk:A4V00_04395 or olo:ADJ70_08690.
- 2-Oxobutyrate + 2-Hydroxyethyl-ThPP ⇌ 2-Aceto-2-hydroxybutanoate + TPP in the cytosol. (S)-2-Aceto-2-hydroxybutanoate pyruvate-lyase (carboxylating) (EC 2.2.1.6), encoded by ruk:A4V00_04395 or olo:ADJ70_08690.
- Pyruvate + 2-Hydroxyethyl-ThPP ⇌ TPP + ALCTT in the cytosol. 2-Acetolactate pyruvate-lyase (carboxylating) (EC 2.2.1.6), encoded by ruk:A4V00_04395 or olo:ADJ70_08690.
- Adenylylselenate + ATP ⇌ 3'-Phosphoadenylylselenate + ADP + H+ in the cytosol. ATP:adenylylsulfate 3'-phosphotransferase (EC 2.7.1.25), encoded by aar:Acear_2132 or ahu:A6A40_03165 or zdf:AN401_07570 or rpe:RPE_1761 or aasc:A4S02_03770 or pmob:HG718_01310 or pjd:Pjdr2_4239.
- N-Acetylmuramoyl-Ala + H2O ⇌ N-Acetyl-D-muramoate + L-Alanine in the cytosol. N-Acetylmuramoyl-Ala amidohydrolase (EC 3.5.1.28), encoded by afo:Afer_0032 or ctc:CTC_02092 or roc:HF520_02550 or shi:Shel_22540 or ccoh:SAMEA4530647_1857 or bon:A361_24905 or cbac:JI75_08430 or cdrk:B9W14_03280 or lagl:BEN83_03485 or ctet:BN906_02294.
- Adenosine 3-5-bisphosphate + H2O → Phosphate + AMP in the cytosol. 3'(2'),5'-BISPHOSPHATE-NUCLEOTIDASE-RXN (EC 3.1.3.7), encoded by phy:AJ81_10610 or aeq:AEQU_0967 or dal:Dalk_2742 or kst:KSMBR1_2007.
- dTDPglucose ⇌ dTDP-galactose in the cytosol. dTDPglucose 4-epimerase (EC 5.1.3.2), encoded by ele:Elen_3079 or psf:PSE_2322.
- Glycodeoxycholate + H2O ⇌ Deoxycholate + Glycine in the cytosol. Glycodeoxycholate amidohydrolase (EC 3.5.1.24), encoded by sro:Sros_5941.
- Taurodeoxycholate + H2O ⇌ Taurine + Deoxycholate in the cytosol. Taurodeoxycholate amidohydrolase (EC 3.5.1.24), encoded by sro:Sros_5941.
- UDP-L-arabinofuranose ⇌ UDP-L-arabinose in the cytosol. Os03g0599800 protein (EC 5.4.99.30), encoded by cbac:JI75_06150 or eyy:EGYY_13160.
- Citrate ⇌ Isocitrate in the cytosol. Aconitate Hydratase, Glyoxysome (EC 4.2.1.3), encoded by tpi:TREPR_1773.
- Purine + Ribose 1-phosphate → Nebularine + Phosphate in the cytosol. Purine-Nucleoside:Phosphate Ribosyltransferase (EC 2.4.2.1), encoded by apv:Apar_0977.
- 2-Glyceride + H2O ⇌ Carboxylic acid + Glycerol + H+ in the cytosol. 2-Acylglycerol Acylhydrolase (EC 3.1.1.23), encoded by pfv:Psefu_2713.
- Monocarboxylic acid amide + H2O ⇌ NH3 + Carboxylic acid in the cytosol. Monocarboxylic acid amide amidohydrolase (EC 3.5.1.4), encoded by lagg:B0E33_10030.
- D-Glucose + Glycerol-3-phosphate ⇌ D-glucose-6-phosphate + Glycerol in the cytosol. sn-Glycerol-3-phosphate:D-glucose 6-phosphotransferase (EC 2.7.1.142), no gene assigned.
- D-Glucose + Triphosphate ⇌ PPi + H+ + D-glucose-6-phosphate in the cytosol. Polyphosphate-glucokinase-reversible, no gene assigned.
- 2 Phosphatidylglycerol dioctadecanoyl ⇌ cardiolipin tetraoctadecanoyl + Glycerol in the cytosol. cardiolipin synthase (periplasmic, n-C18:0), no gene assigned.
- cardiolipin tetraoctadecanoyl + H2O ⇌ 1,2-dioctadecanoyl-sn-glycerol 3-phosphate + Phosphatidylglycerol dioctadecanoyl in the cytosol. cardiolipin hydrolase (periplasm, n-C18:0), no gene assigned.
- 1,2-dioctadecanoyl-sn-glycerol 3-phosphate + H2O ⇌ H+ + ocdca + 2-octadecanoyl-sn-glycerol 3-phosphate in the cytosol. Phospholipase A1 (phosphatidate, n-C18:0) (periplasm) (EC 3.1.1.32), no gene assigned.
- 2-octadecanoyl-sn-glycerol 3-phosphate + H2O ⇌ 2 H+ + Glycerol-3-phosphate + ocdca in the cytosol. Lysophospholipase L2 (2-acylglycerophosphotidate, n-C18:0) (EC 3.1.1.5), no gene assigned.
- CDP-1,2-ditetradecanoylglycerol + Glycerol-3-phosphate ⇌ Phosphatidylglycerophosphate ditetradecanoyl + CMP in the cytosol. Phosphatidylglycerol synthase (n-C14:0) (EC 2.7.8.5), no gene assigned.
- 0.005 Phosphatidylglycerophosphate dihexadecanoyl + 0.005 Phosphatidylglycerol dioctadecanoyl + 0.005 Diglucosyl-1,2 dipalmitoylglycerol + 0.005 Diglucosyl-1,2 dimyristoylglycerol + 0.005 Monoglucosyl-1,2 dipalmitoylglycerol + 0.005 Phosphatidylglycerophosphate ditetradecanoyl + 0.005 Monoglucosyl-1,2 dimyristoylglycerol → Lipid in the cytosol. Lipid composition, no gene assigned.
- 2-hexadecanoyl-sn-glycerol 3-phosphate + H2O ⇌ Palmitate + 2 H+ + Glycerol-3-phosphate in the cytosol. Lysophospholipase L2 (2-acylglycerophosphotidate, n-C16:0) (EC 3.1.1.5), no gene assigned.
- 2-tetradecanoyl-sn-glycerol 3-phosphate + H2O ⇌ Myristic acid + 2 H+ + Glycerol-3-phosphate in the cytosol. Lysophospholipase L2 (2-acylglycerophosphotidate, n-C14:0) (EC 3.1.1.5), no gene assigned.
- Glycerol-3-phosphate + CDP-1,2-dihexadecanoylglycerol ⇌ CMP + Phosphatidylglycerophosphate dihexadecanoyl in the cytosol. Phosphatidylglycerol synthase (n-C16:0) (EC 2.7.8.5), no gene assigned.
- 1,2-ditetradecanoyl-sn-glycerol 3-phosphate + H2O ⇌ H+ + Myristic acid + 2-tetradecanoyl-sn-glycerol 3-phosphate in the cytosol. Phospholipase A1 (phosphatidate, n-C14:0) (periplasm) (EC 3.1.1.32), no gene assigned.
- H2O + 1,2-dihexadecanoyl-sn-glycerol 3-phosphate ⇌ H+ + Palmitate + 2-hexadecanoyl-sn-glycerol 3-phosphate in the cytosol. Phospholipase A1 (phosphatidate, n-C16:0) (periplasm) (EC 3.1.1.32), no gene assigned.
- Vitamin K + NADH + H+ ⇌ Reduced Vitamin K + NAD in the cytosol. NADH:(quinone-acceptor) oxidoreductase (EC 1.6.5.2), encoded by bast:BAST_0973.
- 2 S-Adenosyl-L-methionine + Cobalt-precorrin 6B ⇌ Cobalt-precorrin 8 + 2 S-Adenosyl-homocysteine + CO2 + H+ in the cytosol. precorrin-6Y C5,15-methyltransferase (decarboxylating) (EC 2.1.1.132), encoded by mfv:Mfer_1287.
- 1,3-Bisphospho-D-glycerate + H2O → 3-Phosphoglycerate + Phosphate + H+ in the cytosol. Acylphosphatase (EC 3.6.1.7), encoded by kol:Kole_0583.
- H2O + 2 NAD + L-Histidinol ⇌ 2 NADH + 3 H+ + L-Histidine in the cytosol. Histidinol dehydrogenase (EC 1.1.1.23), encoded by caer:CSV91_06655.
- 2 GTP ⇌ cdiGMP + 2 PPi + 2 H+ in the cytosol. Pled (EC 2.7.7.65), encoded by kst:KSMBR1_1896 or cpaf:C6V80_04745 or gba:J421_2715 or bsed:DN745_08300 or sua:Saut_1873 or wsu:WS0344.
- H+ + 5 PRPP + 3 Quinolinate → 6 PPi + 13 CO + 3 Nicotinate ribonucleotide in the cytosol. Nicotinate Nucleotide Pyrophosphate Phosphoribosyltransferase Carboxylating, encoded by mev:Metev_1017.
- ATP + H2CO3 + Holo-[carboxylase] ⇌ Carboxybiotin-carboxyl-carrier protein + ADP + Phosphate + H+ in the cytosol. biotin carboxylase (EC 6.3.4.14), encoded by shi:Shel_07980.
- D-Glucuronyl-N-acetyl-1,3-beta-D-galactosaminylproteoglycan + UDP-N-acetyl-D-galactosamine ⇌ N-Acetyl-beta-D-galactosaminyl-1,4-beta-D-glucuronyl-N-acetyl-1,3- beta-D-galactosaminylproteoglycan + UDP in the cytosol. Udp-N-Acetyl-D-Galactosamine:D-Glucuronyl-N-Acetyl-1,3-Beta-D-Galactosaminylproteoglycan Beta-1,4-N-Acetylgalactosaminyltransferase (EC 2.4.1.175), encoded by ifl:C1H71_08995 or fbl:Fbal_0446.
- N-Acetyl-beta-D-galactosaminyl-(1->4)-beta-D- glucuronosylproteoglycan + UDPglucuronate ⇌ beta-D-Glucuronosyl-(1->3)-N-acetyl-beta-D-galactosaminyl-(1->4)- beta-D-glucuronosylproteoglycan + UDP in the cytosol. Alpha-D-Glucuronate:N-Acetyl-Beta-D-Galactosaminyl-(1->4)-Beta-D-Glucuronosyl-Proteoglycan 3-Beta-Glucuronosyltransferase (EC 2.4.1.226), encoded by ifl:C1H71_08995 or fbl:Fbal_0446.
- tRNA uridine + C15812 + ATP ⇌ tRNA containing s2U + C15811 + PPi + AMP in the cytosol. [enzyme]-S-sulfanylcysteine:tRNA-uridine sulfurtransferase(ATP-hydrolysing) (EC 2.8.1.4), encoded by rxy:Rxyl_1354 or ruj:E5Z56_03790.
- H2O + ATP + Selenomethionine ⇌ Se-Adenosylselenomethionine + Phosphate + PPi + H+ in the cytosol. Atp:L-Selenomethione S-Adenosyltransferase (EC 2.5.1.6), encoded by shi:Shel_09870.
- 2-amino-2-deoxyisochorismic acid + FMN → 2-Amino-3-[(1-carboxyethenyl)oxy]benzoate + H+ + FMNH2 in the cytosol. (2S)-2-amino-4-deoxychorismate:FMN oxidoreductase (EC 1.3.99.24), encoded by sgb:WQO_33810.
- Base Q + tRNA guanine ⇌ tRNA queuine + Guanine in the cytosol. tRNA-guanine:queuine tRNA-ribosyltransferase (EC 2.4.2.29), encoded by aeq:AEQU_0704 or psf:PSE_3210.
- L-2-Amino-4-(hydroxymethylphosphinyl)butanoate + Acetyl-CoA ⇌ N-Acetylphinothricin + CoA + H+ in the cytosol. acetyl-CoA:phosphinothricin N-acetyltransferase (EC 2.3.1.183), encoded by ag:CAA35093.
- ATP + PPi ⇌ Triphosphate + ADP in the cytosol. Polyphosphate Kinase (EC 2.7.4.1), no gene assigned.
- 0.005 Folate + 0.005 Mn2+ + 0.005 Na+ + 0.005 Ca2+ + 0.005 K+ + 0.005 Cl- + 0.005 BIOT + 0.005 PAN + 0.005 Pyridoxol + 0.005 Nicotinamide + 0.005 ABEE + 0.005 Riboflavin + 0.005 Thiamin + 0.005 Co2+ + 0.005 Mg + 0.005 Fe2+ + 0.005 Acetyl-CoA + 0.0005 CoA + 0.0005 FAD + 0.005 NAD + 0.005 NADH + 0.005 NADP + 0.005 NADPH + 0.005 ATP + 0.005 ADP + 0.5 Phosphate + 0.005 PPi + 0.005 GTP + 0.005 GDP → Cofactor Pool in the cytosol. Cofactor Pool, no gene assigned.
- ADP + GTP + H+ ⇌ H2O + Phosphate + AppppA in the cytosol. 5',5'''-P-1,P-4-tetraphosphate phosphorylase, no gene assigned.
- 16 NADPH + Acetyl-CoA + 23 H+ + 8 Malonyl-CoA → ocdca + 7 H2O + 16 NADP + 9 CoA + 8 CO2 in the cytosol. B-Ketoacyl Synthetase (Octadecanoate), no gene assigned.
- 3 Fumarate + ProtoporphyrinogenIX ⇌ 3 Succinate + Protoporphyrin in the cytosol. protoporphyrinogen oxidase (anaerobic) (EC 1.3.3.4), no gene assigned.
- 3 O2 + 6 H+ + ProtoporphyrinogenIX ⇌ 6 H2O + Protoporphyrin in the cytosol. Protoporphyrinogen oxidase (EC 1.3.3.4), no gene assigned.
- 1,2-Diacyl-sn-glycerol ditetradecanoyl + UDP-glucose ⇌ Monoglucosyl-1,2 dimyristoylglycerol + UDP in the cytosol. myristoyl-UDP-glucosyltransferase (monoglucosyl), no gene assigned.
- UDP-glucose + Monoglucosyl-1,2 dimyristoylglycerol ⇌ UDP + Diglucosyl-1,2 dimyristoylglycerol in the cytosol. myristoyl-UDP-glucosyltransferase (diglucosyl), no gene assigned.
- 12 NADPH + Acetyl-CoA + 17 H+ + 6 Malonyl-CoA → 5 H2O + 12 NADP + 7 CoA + 6 CO2 + Myristic acid in the cytosol. b-ketoacyl synthetase (n-C14:0), no gene assigned.
- dCTP + NAD ⇌ NADP + H+ + dCDP in the cytosol. NAD kinase (dCTP) (EC 2.7.1.23), no gene assigned.
- 14 NADPH + Acetyl-CoA + 20 H+ + 7 Malonyl-CoA → 6 H2O + 14 NADP + 8 CoA + 7 CO2 + Palmitate in the cytosol. B-Ketoacyl Synthetase (Palmitate, N-C16:0), no gene assigned.
- dATP + NAD ⇌ NADP + H+ + dADP in the cytosol. NAD kinase (dATP) (EC 2.7.1.23), no gene assigned.
- ATP + 1,2-Diacyl-sn-glycerol ditetradecanoyl ⇌ ADP + 1,2-ditetradecanoyl-sn-glycerol 3-phosphate in the cytosol. diacylglycerol kinase (n-C14:0) (EC 2.7.1.107), no gene assigned.
- CDP-1,2-ditetradecanoylglycerol + H2O ⇌ CMP + H+ + 1,2-ditetradecanoyl-sn-glycerol 3-phosphate in the cytosol. CDP-Diacylglycerol pyrophostatase (n-C14:0) (EC 3.6.1.26), no gene assigned.
- 3 H2O + 3 NADPH + Selenide ⇌ 3 NADP + 10 H+ + Selenite in the cytosol. Hydrogen selenide:NADP+ oxidoreductase (EC 1.8.1.2), no gene assigned.
- 1,2-Diacyl-sn-glycerol dihexadecanoyl + ATP ⇌ 1,2-dihexadecanoyl-sn-glycerol 3-phosphate + ADP in the cytosol. diacylglycerol kinase (n-C16:0) (EC 2.7.1.107), no gene assigned.
- CDP-1,2-dihexadecanoylglycerol + H2O ⇌ CMP + H+ + 1,2-dihexadecanoyl-sn-glycerol 3-phosphate in the cytosol. CDP-Diacylglycerol pyrophostatase (n-C16:0) (EC 3.6.1.26), no gene assigned.
- UDP-glucose + 1,2-Diacyl-sn-glycerol dihexadecanoyl ⇌ UDP + Monoglucosyl-1,2 dipalmitoylglycerol in the cytosol. palmitoyl-UDP-glucosyltransferase (monoglucosyl), no gene assigned.
- UDP-glucose + Monoglucosyl-1,2 dipalmitoylglycerol ⇌ UDP + Diglucosyl-1,2 dipalmitoylglycerol in the cytosol. palmitoyl-UDP-glucosyltransferase (diglucosyl), no gene assigned.
- AMP + UTP + H+ ⇌ ADP + UDP in the cytosol. Uridine triphosphate:AMP phosphotransferase (EC 2.7.4.10), no gene assigned.
- 0.5 CTP + 0.5 UTP + 2 ATP + 0.5 GTP + H2O → RNA transcription + 2 ADP + 2 Phosphate + PPi in the cytosol. RNA transcription, no gene assigned.
- dATP + 0.5 dCTP + TTP + 0.5 dGTP + 4 ATP + H2O → DNA replication + 4 ADP + 4 Phosphate + PPi in the cytosol. DNA replication, no gene assigned.
- H2O [extracellular] + ATP [cytosol] + 2 K+ [extracellular] + 3 Na+ [extracellular] ⇌ ADP [cytosol] + Phosphate [cytosol] + H+ [cytosol] + 2 K+ [cytosol] + 3 Na+ [cytosol]. Sodium Pump (EC 3.6.3.9, 7.2.2.l), no gene assigned.

Genes: labp:FJ695_01545, mro:MROS_1678, ttm:Tthe_0147, cace:CACET_c04130, psyt:DSAG12_03221, mla:Mlab_0957, mfs:MFS40622_0212, epo:Epro_0039, tye:THEYE_A0988, emi:Emin_1130, hmo:HM1_1881, ele:Elen_2057, ruk:A4V00_04395, olo:ADJ70_08690, aar:Acear_2132, ahu:A6A40_03165, zdf:AN401_07570, rpe:RPE_1761, aasc:A4S02_03770, pmob:HG718_01310, pjd:Pjdr2_4239, afo:Afer_0032, ctc:CTC_02092, roc:HF520_02550, shi:Shel_22540, ccoh:SAMEA4530647_1857, bon:A361_24905, cbac:JI75_08430, cdrk:B9W14_03280, lagl:BEN83_03485, ctet:BN906_02294, phy:AJ81_10610, aeq:AEQU_0967, dal:Dalk_2742, kst:KSMBR1_2007, ele:Elen_3079, psf:PSE_2322, sro:Sros_5941, cbac:JI75_06150, eyy:EGYY_13160, tpi:TREPR_1773, apv:Apar_0977, pfv:Psefu_2713, bast:BAST_0973, mfv:Mfer_1287, kol:Kole_0583, caer:CSV91_06655, kst:KSMBR1_1896, cpaf:C6V80_04745, gba:J421_2715, bsed:DN745_08300, sua:Saut_1873, wsu:WS0344, mev:Metev_1017, lagg:B0E33_10030, shi:Shel_07980, tna:CTN_0948, tmb:Thimo_0250, ifl:C1H71_08995, fbl:Fbal_0446, rxy:Rxyl_1354, ruj:E5Z56_03790, fpr:FP2_22970, aeq:AEQU_1955, shi:Shel_09870, sgb:WQO_33810, aeq:AEQU_0704, psf:PSE_3210, ag:CAA35093